One subsystem of Achromobacter xylosoxidans GCA_001038045.1 (cristalzucsd/Achromobacter_xylosoxidans), a genome-scale metabolic model of Achromobacter xylosoxidans: 19 reactions and 23 genes.
The model file names no subsystems; reactions are grouped by the subsystem or pathway that their identifiers have in BiGG, VMH, KEGG or MetaCyc, so a group may be only a fragment of its pathway.

1. Succinyl-diaminopimelate desuccinylase, EC 3.5.1.18
   N-Succinyl-LL-2,6-diaminoheptanedioate + H2O → LL-2,6-Diaminoheptanedioate + Succinate  (cytoplasm)
   Genes: G_KMJ92761__46__1

2. Diaminopimelate epimerase, EC 5.1.1.7
   LL-2,6-Diaminoheptanedioate ⇌ Meso-2,6-Diaminoheptanedioate  (cytoplasm)
   Genes: G_KMJ88348__46__1

3. Diaminopimelate decarboxylase, EC 4.1.1.20
   H+ + Meso-2,6-Diaminoheptanedioate → L-Lysine + CO2  (cytoplasm)
   Genes: G_KMJ91982__46__1 or G_KMJ88252__46__1

4. Lysine decarboxylase, EC 4.1.1.18
   H+ + L-Lysine → 1,5-Diaminopentane + CO2  (cytoplasm)
   Genes: G_KMJ90758__46__1

5. Lysine 2,3-aminomutase, EC 5.4.3.2
   L-Lysine ⇌ (3S)-3,6-Diaminohexanoate  (cytoplasm)
   Genes: G_KMJ91433__46__1

6. Homoserine kinase, EC 2.7.1.39
   L-Homoserine + ATP → H+ + ADP + O-Phospho-L-homoserine  (cytoplasm)
   Genes: G_KMJ87661__46__1

7. Threonine synthase, EC 4.2.3.1
   H2O + O-Phospho-L-homoserine → L-Threonine + Phosphate  (cytoplasm)
   Genes: G_KMJ90418__46__1

8. Threonine aldolase, EC 4.1.2.5, 4.1.2.48
   L-Threonine → Glycine + Acetaldehyde  (cytoplasm)
   Genes: G_KMJ89674__46__1 or G_KMJ88583__46__1 or G_KMJ90164__46__1

9. Aspartate kinase, EC 2.7.2.4
   L-Aspartate + ATP ⇌ ADP + 4-Phospho-L-aspartate  (cytoplasm)
   Genes: G_KMJ92404__46__1

10. Aspartate-semialdehyde dehydrogenase, EC 1.2.1.11
   L-Aspartate 4-semialdehyde + Phosphate + NADP+ ⇌ H+ + NADPH + 4-Phospho-L-aspartate  (cytoplasm)
   Genes: G_KMJ87423__46__1

11. Homoserine dehydrogenase (NADPH), EC 1.1.1.3
   L-Homoserine + NADP+ ⇌ H+ + L-Aspartate 4-semialdehyde + NADPH  (cytoplasm)
   Genes: G_KMJ90474__46__1 or G_KMJ90920__46__1

12. Dihydrodipicolinate synthase
   L-Aspartate 4-semialdehyde + Pyruvate → H+ + 2 H2O + 2,3-Dihydrodipicolinate  (cytoplasm)
   Genes: G_KMJ92487__46__1

13. Dihydrodipicolinate reductase (NADPH), EC 1.3.1.26
   H+ + NADPH + 2,3-Dihydrodipicolinate → NADP+ + 2,3,4,5-Tetrahydrodipicolinate  (cytoplasm)
   Genes: G_KMJ89357__46__1

14. Tetrahydrodipicolinate succinylase, EC 2.3.1.117
   H2O + 2,3,4,5-Tetrahydrodipicolinate + Succinyl-CoA → N-Succinyl-2-L-amino-6-oxoheptanedioate + CoA  (cytoplasm)
   Genes: G_KMJ88579__46__1 or G_KMJ91913__46__1

15. Succinyldiaminopimelate transaminase, EC 2.6.1.17
   2-Oxoglutarate + N-Succinyl-LL-2,6-diaminoheptanedioate ⇌ L-Glutamate + N-Succinyl-2-L-amino-6-oxoheptanedioate  (cytoplasm)
   Genes: G_KMJ91912__46__1

16. L-allo-Threonine Aldolase
   L-Allo-threonine → Glycine + Acetaldehyde  (cytoplasm)
   Genes: G_KMJ87808__46__1 or G_KMJ90164__46__1

17. L-allo-threonine dehydrogenase, EC 1.1.1.381
   NADP+ + L-Allo-threonine ⇌ H+ + L-2-Amino-3-oxobutanoate + NADPH  (cytoplasm)
   Genes: G_KMJ88581__46__1

18. L-2-amino-3-oxobutanoate decarboxylation (spontaneous), EC 1.1.1.381
   H+ + L-2-Amino-3-oxobutanoate → Aminoacetone + CO2  (cytoplasm)
   Genes: none (spontaneous)

19. Aminopropanol dehydrogenase reversible, EC 2.3.1.37, 1.1.1.75
   H+ + Aminoacetone + NADH ⇌ NAD+ + 1-Aminopropan-2-ol  (cytoplasm)
   Genes: G_KMJ92287__46__1

Genes: G_KMJ92761__46__1, G_KMJ88348__46__1, G_KMJ87661__46__1, G_KMJ90418__46__1, G_KMJ92487__46__1, G_KMJ92404__46__1, G_KMJ87423__46__1, G_KMJ91982__46__1, G_KMJ88252__46__1, G_KMJ90474__46__1, G_KMJ90920__46__1, G_KMJ90758__46__1, G_KMJ88579__46__1, G_KMJ91913__46__1, G_KMJ87808__46__1, G_KMJ90164__46__1, G_KMJ89674__46__1, G_KMJ88583__46__1, G_KMJ92287__46__1, G_KMJ91912__46__1, G_KMJ89357__46__1, G_KMJ88581__46__1, G_KMJ91433__46__1

Subsystem: Threonine and Lysine Metabolism